One subsystem of iJO1366 (benit005/ADI_pathway), a genome-scale metabolic model of Escherichia coli str. K-12 substr. MG1655: 332 reactions and 248 genes (part 2 of 2).
The model file names no subsystems; reactions are grouped by the subsystem or pathway that their identifiers have in BiGG, VMH, KEGG or MetaCyc, so a group may be only a fragment of its pathway.

- H+ [periplasm] + Lipoate [periplasm] => H+ [cytosol] + Lipoate [cytosol]. Lipoate transport via proton symport (periplasm), no gene assigned.
- H+ [periplasm] + L-Idonate [periplasm] <=> H+ [cytosol] + L-Idonate [cytosol]. L-idonate transport via proton symport, reversible (periplasm) (EC 3.6.3), encoded by idnT.
- H+ [periplasm] + L-Lactate [periplasm] <=> H+ [cytosol] + L-Lactate [cytosol]. L-lactate reversible transport via proton symport (periplasm), encoded by lldP or glcA.
- L-alanine-D-glutamate [periplasm] + H+ [periplasm] => L-alanine-D-glutamate [cytosol] + H+ [cytosol]. L-alanyl-D-glutamate transport in via proton symport (periplasm), encoded by dtpA or dtpB or dtpC or dtpD.
- L-alanine-L-glutamate [periplasm] + H+ [periplasm] => L-alanine-L-glutamate [cytosol] + H+ [cytosol]. L-alanyl-L-glutamate transport in via proton symport (periplasm), encoded by dtpA or dtpB or dtpC or dtpD.
- ATP [cytosol] + H2O [cytosol] + L-Isoleucine [periplasm] => ADP [cytosol] + H+ [cytosol] + L-Isoleucine [cytosol] + Phosphate [cytosol]. L-isoleucine transport via ABC system (periplasm), encoded by livF and livG and livH and livJ and livM.
- H+ [periplasm] + L-Isoleucine [periplasm] <=> H+ [cytosol] + L-Isoleucine [cytosol]. L-isoleucine reversible transport via proton symport (periplasm), encoded by brnQ.
- Myo-Inositol [periplasm] + Sodium [periplasm] => Myo-Inositol [cytosol] + Sodium [cytosol]. Na+/myo-inositol symporter (periplasm), encoded by yidK.
- H+ [periplasm] + Inosine [periplasm] => H+ [cytosol] + Inosine [cytosol]. Inosine transport in via proton symport (periplasm), encoded by nupG.
- H+ [periplasm] + Inosine [periplasm] <=> H+ [cytosol] + Inosine [cytosol]. Inosine transport in via proton symport (periplasm), encoded by xapB.
- ATP [cytosol] + H2O [cytosol] + L-Leucine [periplasm] => ADP [cytosol] + H+ [cytosol] + L-Leucine [cytosol] + Phosphate [cytosol]. L-leucine transport via ABC system (periplasm), encoded by (livF and livG and livH and livJ and livM) or (livF and livG and livH and livK and livM).
- H+ [periplasm] + L-Leucine [periplasm] <=> H+ [cytosol] + L-Leucine [cytosol]. L-leucine reversible transport via proton symport (periplasm), encoded by brnQ.
- H+ [periplasm] + L-Lyxose [periplasm] => H+ [cytosol] + L-Lyxose [cytosol]. L-Lyxose transport via proton symport (periplasm), encoded by rhaT.
- 2 H+ [periplasm] + D-Malate [periplasm] => 2 H+ [cytosol] + D-Malate [cytosol]. D-Malate transport via proton symport (2 H) (periplasm), encoded by dctA.
- ATP [cytosol] + H2O [cytosol] + Maltohexaose [periplasm] => ADP [cytosol] + H+ [cytosol] + Maltohexaose [cytosol] + Phosphate [cytosol]. Maltohexaose transport via ABC system (periplasm), encoded by malE and malF and malG and malK.
- ATP [cytosol] + H2O [cytosol] + Maltopentaose [periplasm] => ADP [cytosol] + H+ [cytosol] + Maltopentaose [cytosol] + Phosphate [cytosol]. Maltopentaose transport via ABC system (periplasm), encoded by malE and malF and malG and malK.
- Methanol [periplasm] <=> Methanol [cytosol]. Methanol reversible transport via diffusion (periplasm), spontaneous (no gene).
- ATP [cytosol] + H2O [cytosol] + Maltotriose [periplasm] => ADP [cytosol] + H+ [cytosol] + Maltotriose [cytosol] + Phosphate [cytosol]. Maltotriose transport via ABC system (periplasm) (EC 3.6.3), encoded by malE and malF and malG and malK.
- ATP [cytosol] + H2O [cytosol] + Maltotetraose [periplasm] => ADP [cytosol] + H+ [cytosol] + Maltotetraose [cytosol] + Phosphate [cytosol]. Maltotetraose transport via ABC system (periplasm) (EC 3.6.3), encoded by malE and malF and malG and malK.
- ATP [cytosol] + H2O [cytosol] + Maltose [periplasm] => ADP [cytosol] + H+ [cytosol] + Maltose [cytosol] + Phosphate [cytosol]. Maltose transport via ABC system (periplasm) (EC 3.6.3.19), encoded by malE and malF and malG and malK.
- ATP [cytosol] + H2O [cytosol] + D-Methionine [periplasm] => ADP [cytosol] + H+ [cytosol] + D-Methionine [cytosol] + Phosphate [cytosol]. D-methionine transport via ABC system (periplasm), encoded by metI and metN and metQ.
- Maltose [periplasm] + Phosphoenolpyruvate [cytosol] => Maltose 6'-phosphate [cytosol] + Pyruvate [cytosol]. Maltose transport via PEP:Pyr PTS (periplasm), encoded by crr and malX and ptsH and ptsI.
- ATP [cytosol] + H2O [cytosol] + L-Methionine Sulfoxide [periplasm] => ADP [cytosol] + H+ [cytosol] + L-Methionine Sulfoxide [cytosol] + Phosphate [cytosol]. L-methionine S-oxide transport via ABC system (periplasm), no gene assigned.
- ATP [cytosol] + H2O [cytosol] + L-methionine-R-sulfoxide [periplasm] => ADP [cytosol] + H+ [cytosol] + L-methionine-R-sulfoxide [cytosol] + Phosphate [cytosol]. L-methionine R-oxide transport via ABC system (periplasm), no gene assigned.
- D-Mannose 6-phosphate [periplasm] + 2 Phosphate [cytosol] => D-Mannose 6-phosphate [cytosol] + 2 Phosphate [periplasm]. Mannose-6-phosphate transport via phosphate antiport (periplasm), encoded by uhpT.
- 2(alpha-D-Mannosyl)-D-glycerate [periplasm] + Phosphoenolpyruvate [cytosol] => 2(alpha-D-Mannosyl-6-phosphate)-D-glycerate [cytosol] + Pyruvate [cytosol]. 2-O-alpha-mannosyl-D-glycerate transport via PEP:Pyr PTS (periplasm), encoded by mngA and ptsH and ptsI.
- ATP [cytosol] + H2O [cytosol] + L-Methionine [periplasm] => ADP [cytosol] + H+ [cytosol] + L-Methionine [cytosol] + Phosphate [cytosol]. L-methionine transport via ABC system (periplasm), encoded by metI and metN and metQ.
- D-Mannose [periplasm] + Phosphoenolpyruvate [cytosol] => D-Mannose 6-phosphate [cytosol] + Pyruvate [cytosol]. D-mannose transport via PEP:Pyr PTS (periplasm), encoded by manX and manY and manZ and ptsH and ptsI.
- H+ [periplasm] + S-Methyl-L-methionine [periplasm] => H+ [cytosol] + S-Methyl-L-methionine [cytosol]. S-methylmethionine permease (periplasm), encoded by mmuP.
- D-Mannitol [periplasm] + Phosphoenolpyruvate [cytosol] => D-Mannitol 1-phosphate [cytosol] + Pyruvate [cytosol]. Mannitol transport via PEP:Pyr PTS (periplasm), encoded by mtlA and ptsH and ptsI.
- H+ [periplasm] + Manganese [periplasm] => H+ [cytosol] + Manganese [cytosol]. Manganese (Mn+2) transport in via proton symport (periplasm), encoded by mntH.
- ATP [cytosol] + H2O [cytosol] + Methanesulfonate [periplasm] => ADP [cytosol] + H+ [cytosol] + Methanesulfonate [cytosol] + Phosphate [cytosol]. Methanesulfonate transport via ABC system (periplasm), encoded by ssuA and ssuB and ssuC.
- Nicotinate [periplasm] => Nicotinate [cytosol]. Nicotinic acid uptake (periplasm), no gene assigned.
- NMN [periplasm] => NMN [cytosol]. NMN permease (periplasm), encoded by pnuC.
- H2O [cytosol] + NMN [periplasm] => H+ [cytosol] + Nicotinamide [cytosol] + Alpha-D-Ribose 5-phosphate [cytosol]. NMN transport via NMN glycohydrolase (periplasm) (EC 3.2.2.14), no gene assigned.
- 2 H+ [periplasm] + Orotate [periplasm] => 2 H+ [cytosol] + Orotate [cytosol]. Orotate transport via proton symport (2 H) (periplasm), encoded by dctA.
- ATP [cytosol] + H2O [cytosol] + 1,2-didodecanoyl-sn-glycerol 3-phosphate [cytosol] => ADP [cytosol] + H+ [cytosol] + 1,2-didodecanoyl-sn-glycerol 3-phosphate [periplasm] + Phosphate [cytosol]. Phosphatidate transport via ABC system (n-C12:0, periplasm), encoded by msbA.
- ATP [cytosol] + H2O [cytosol] + 1,2-ditetradecanoyl-sn-glycerol 3-phosphate [cytosol] => ADP [cytosol] + H+ [cytosol] + 1,2-ditetradecanoyl-sn-glycerol 3-phosphate [periplasm] + Phosphate [cytosol]. Phosphatidate transport via ABC system (n-C14:0, periplasm), encoded by msbA.
- ATP [cytosol] + H2O [cytosol] + 1,2-ditetradec-7-enoyl-sn-glycerol 3-phosphate [cytosol] => ADP [cytosol] + H+ [cytosol] + 1,2-ditetradec-7-enoyl-sn-glycerol 3-phosphate [periplasm] + Phosphate [cytosol]. Phosphatidate transport via ABC system (n-C14:1, periplasm), encoded by msbA.
- ATP [cytosol] + H2O [cytosol] + 1,2-dihexadecanoyl-sn-glycerol 3-phosphate [cytosol] => ADP [cytosol] + H+ [cytosol] + 1,2-dihexadecanoyl-sn-glycerol 3-phosphate [periplasm] + Phosphate [cytosol]. Phosphatidate transport via ABC system (n-C16:0, periplasm), encoded by msbA.
- ATP [cytosol] + H2O [cytosol] + 1,2-dihexadec-9-enoyl-sn-glycerol 3-phosphate [cytosol] => ADP [cytosol] + H+ [cytosol] + 1,2-dihexadec-9-enoyl-sn-glycerol 3-phosphate [periplasm] + Phosphate [cytosol]. Phosphatidate transport via ABC system (n-C16:1, periplasm), encoded by msbA.
- ATP [cytosol] + H2O [cytosol] + 1,2-dioctadecanoyl-sn-glycerol 3-phosphate [cytosol] => ADP [cytosol] + H+ [cytosol] + 1,2-dioctadecanoyl-sn-glycerol 3-phosphate [periplasm] + Phosphate [cytosol]. Phosphatidate transport via ABC system (n-C18:0, periplasm), encoded by msbA.
- ATP [cytosol] + H2O [cytosol] + 1,2-dioctadec-11-enoyl-sn-glycerol 3-phosphate [cytosol] => ADP [cytosol] + H+ [cytosol] + 1,2-dioctadec-11-enoyl-sn-glycerol 3-phosphate [periplasm] + Phosphate [cytosol]. Phosphatidate transport via ABC system (n-C18:1, periplasm), encoded by msbA.
- H+ [periplasm] + Phenylacetaldehyde [periplasm] <=> H+ [cytosol] + Phenylacetaldehyde [cytosol]. Phenylacetaldehyde reversible transport via proton symport (periplasm), no gene assigned.
- ATP [cytosol] + H2O [cytosol] + Phosphatidylethanolamine (didodecanoyl, n-C12:0) [cytosol] => ADP [cytosol] + H+ [cytosol] + Phosphatidylethanolamine (didodecanoyl, n-C12:0) [periplasm] + Phosphate [cytosol]. Phosphatidylethanolamine transport via ABC system (n-C12:0, periplasm), encoded by msbA.
- ATP [cytosol] + H2O [cytosol] + Phosphatidylethanolamine (ditetradecanoyl, n-C14:0) [cytosol] => ADP [cytosol] + H+ [cytosol] + Phosphatidylethanolamine (ditetradecanoyl, n-C14:0) [periplasm] + Phosphate [cytosol]. Phosphatidylethanolamine transport via ABC system (n-C14:0, periplasm), encoded by msbA.
- ATP [cytosol] + H2O [cytosol] + Phosphatidylethanolamine (ditetradec-7-enoyl, n-C14:1) [cytosol] => ADP [cytosol] + H+ [cytosol] + Phosphatidylethanolamine (ditetradec-7-enoyl, n-C14:1) [periplasm] + Phosphate [cytosol]. Phosphatidylethanolamine transport via ABC system (n-C14:1, periplasm), encoded by msbA.
- ATP [cytosol] + H2O [cytosol] + Phosphatidylglycerol (didodecanoyl, n-C12:0) [cytosol] => ADP [cytosol] + H+ [cytosol] + Phosphatidylglycerol (didodecanoyl, n-C12:0) [periplasm] + Phosphate [cytosol]. Phosphatidylglycerol transport via ABC system (n-C12:0, periplasm), encoded by msbA.
- ATP [cytosol] + H2O [cytosol] + Phosphatidylglycerol (ditetradecanoyl, n-C14:0) [cytosol] => ADP [cytosol] + H+ [cytosol] + Phosphatidylglycerol (ditetradecanoyl, n-C14:0) [periplasm] + Phosphate [cytosol]. Phosphatidylglycerol transport via ABC system (n-C14:0, periplasm), encoded by msbA.
- ATP [cytosol] + H2O [cytosol] + Phosphatidylglycerol (ditetradec-7-enoyl, n-C14:1) [cytosol] => ADP [cytosol] + H+ [cytosol] + Phosphatidylglycerol (ditetradec-7-enoyl, n-C14:1) [periplasm] + Phosphate [cytosol]. Phosphatidylglycerol transport via ABC system (n-C14:1, periplasm), encoded by msbA.
- ATP [cytosol] + H2O [cytosol] + Phosphatidylglycerol (dihexadecanoyl, n-C16:0) [cytosol] => ADP [cytosol] + H+ [cytosol] + Phosphatidylglycerol (dihexadecanoyl, n-C16:0) [periplasm] + Phosphate [cytosol]. Phosphatidylglycerol transport via ABC system (n-C16:0, periplasm), encoded by msbA.
- ATP [cytosol] + H2O [cytosol] + Phosphatidylglycerol (dihexadec-9-enoyl, n-C16:1) [cytosol] => ADP [cytosol] + H+ [cytosol] + Phosphatidylglycerol (dihexadec-9-enoyl, n-C16:1) [periplasm] + Phosphate [cytosol]. Phosphatidylglycerol transport via ABC system (n-C16:1, periplasm), encoded by msbA.
- ATP [cytosol] + H2O [cytosol] + Phosphatidylethanolamine (dihexadecanoyl, n-C16:0) [cytosol] => ADP [cytosol] + H+ [cytosol] + Phosphatidylethanolamine (dihexadecanoyl, n-C16:0) [periplasm] + Phosphate [cytosol]. Phosphatidylethanolamine transport via ABC system (n-C16:0, periplasm), encoded by msbA.
- ATP [cytosol] + H2O [cytosol] + Phosphatidylethanolamine (dihexadec-9enoyl, n-C16:1) [cytosol] => ADP [cytosol] + H+ [cytosol] + Phosphatidylethanolamine (dihexadec-9enoyl, n-C16:1) [periplasm] + Phosphate [cytosol]. Phosphatidylethanolamine transport via ABC system (n-C16:1, periplasm), encoded by msbA.
- ATP [cytosol] + H2O [cytosol] + Phosphatidylglycerol (dioctadecanoyl, n-C18:0) [cytosol] => ADP [cytosol] + H+ [cytosol] + Phosphatidylglycerol (dioctadecanoyl, n-C18:0) [periplasm] + Phosphate [cytosol]. Phosphatidylglycerol transport via ABC system (n-C18:0, periplasm), encoded by msbA.
- ATP [cytosol] + H2O [cytosol] + Phosphatidylglycerol (dioctadec-11-enoyl, n-C18:1) [cytosol] => ADP [cytosol] + H+ [cytosol] + Phosphatidylglycerol (dioctadec-11-enoyl, n-C18:1) [periplasm] + Phosphate [cytosol]. Phosphatidylglycerol transport via ABC system (n-C18:1, periplasm), encoded by msbA.
- ATP [cytosol] + H2O [cytosol] + Phosphatidylethanolamine (dioctadecanoyl, n-C18:0) [cytosol] => ADP [cytosol] + H+ [cytosol] + Phosphatidylethanolamine (dioctadecanoyl, n-C18:0) [periplasm] + Phosphate [cytosol]. Phosphatidylethanolamine transport via ABC system (n-C18:0, periplasm), encoded by msbA.
- ATP [cytosol] + H2O [cytosol] + Phosphatidylethanolamine (dioctadec-11-enoyl, n-C18:1) [cytosol] => ADP [cytosol] + H+ [cytosol] + Phosphatidylethanolamine (dioctadec-11-enoyl, n-C18:1) [periplasm] + Phosphate [cytosol]. Phosphatidylethanolamine transport via ABC system (n-C18:1, periplasm), encoded by msbA.
- ATP [cytosol] + H2O [cytosol] + Phosphatidylglycerophosphate (didodecanoyl, n-C12:0) [cytosol] => ADP [cytosol] + H+ [cytosol] + Phosphatidylglycerophosphate (didodecanoyl, n-C12:0) [periplasm] + Phosphate [cytosol]. Phosphatidylglycerophosphate transport via ABC system (n-C12:0, periplasm), encoded by msbA.
- ATP [cytosol] + H2O [cytosol] + Phosphatidylglycerophosphate (ditetradecanoyl, n-C14:0) [cytosol] => ADP [cytosol] + H+ [cytosol] + Phosphatidylglycerophosphate (ditetradecanoyl, n-C14:0) [periplasm] + Phosphate [cytosol]. Phosphatidylglycerophosphate transport via ABC system (n-C14:0, periplasm), encoded by msbA.
- ATP [cytosol] + H2O [cytosol] + Phosphatidylglycerophosphate (ditetradec-7-enoyl, n-C14:1) [cytosol] => ADP [cytosol] + H+ [cytosol] + Phosphatidylglycerophosphate (ditetradec-7-enoyl, n-C14:1) [periplasm] + Phosphate [cytosol]. Phosphatidylglycerophosphate transport via ABC system (n-C14:1, periplasm), encoded by msbA.
- ATP [cytosol] + H2O [cytosol] + Phosphatidylglycerophosphate (dihexadecanoyl, n-C16:0) [cytosol] => ADP [cytosol] + H+ [cytosol] + Phosphatidylglycerophosphate (dihexadecanoyl, n-C16:0) [periplasm] + Phosphate [cytosol]. Phosphatidylglycerophosphate transport via ABC system (n-C16:0, periplasm), encoded by msbA.
- ATP [cytosol] + H2O [cytosol] + Phosphatidylglycerophosphate (dihexadec-9-enoyl, n-C16:1) [cytosol] => ADP [cytosol] + H+ [cytosol] + Phosphatidylglycerophosphate (dihexadec-9-enoyl, n-C16:1) [periplasm] + Phosphate [cytosol]. Phosphatidylglycerophosphate transport via ABC system (n-C16:1, periplasm), encoded by msbA.
- ATP [cytosol] + H2O [cytosol] + Phosphatidylglycerophosphate (dioctadecanoyl, n-C18:0) [cytosol] => ADP [cytosol] + H+ [cytosol] + Phosphatidylglycerophosphate (dioctadecanoyl, n-C18:0) [periplasm] + Phosphate [cytosol]. Phosphatidylglycerophosphate transport via ABC system (n-C18:0, periplasm), encoded by msbA.
- ATP [cytosol] + H2O [cytosol] + Phosphatidylglycerophosphate (dioctadec-11-enoyl, n-C18:1) [cytosol] => ADP [cytosol] + H+ [cytosol] + Phosphatidylglycerophosphate (dioctadec-11-enoyl, n-C18:1) [periplasm] + Phosphate [cytosol]. Phosphatidylglycerophosphate transport via ABC system (n-C18:1, periplasm), encoded by msbA.
- ATP [cytosol] + H2O [cytosol] + Protoheme [cytosol] => ADP [cytosol] + H+ [cytosol] + Protoheme [periplasm] + Phosphate [cytosol]. Protoheme transport via ABC system (periplasm) (EC 3.6.3.41), encoded by ccmA and ccmB and ccmC and ccmD and ccmE.
- H+ [periplasm] + L-Phenylalanine [periplasm] <=> H+ [cytosol] + L-Phenylalanine [cytosol]. L-phenylalanine reversible transport via proton symport (periplasm), encoded by yddG or aroP or pheP.
- Sodium [periplasm] + (R)-Pantothenate [periplasm] => Sodium [cytosol] + (R)-Pantothenate [cytosol]. Pantothenate sodium symporter (periplasm), encoded by panF.
- Propanal [cytosol] <=> Propanal [periplasm]. Propanal transport via channel (periplasm), no gene assigned.
- Sodium [periplasm] + Propionate (n-C3:0) [periplasm] => Sodium [cytosol] + Propionate (n-C3:0) [cytosol]. Na+/Propionate symporter (periplasm), encoded by putP.
- H+ [periplasm] + Phenylpropanoate [periplasm] <=> H+ [cytosol] + Phenylpropanoate [cytosol]. 3-phenylpropionate transport via proton symport, reversible (periplasm), encoded by hcaT.
- ATP [cytosol] + H2O [cytosol] + L-Prolinylglycine [periplasm] => ADP [cytosol] + H+ [cytosol] + Phosphate [cytosol] + L-Prolinylglycine [cytosol]. L-Prolinylglycine (Pro-Gly) transport via ABC system (periplasm), encoded by dppA and dppB and dppC and dppD and dppF.
- ATP [cytosol] + H2O [cytosol] + L-Proline [periplasm] => ADP [cytosol] + H+ [cytosol] + Phosphate [cytosol] + L-Proline [cytosol]. L-proline transport via ABC system (periplasm), encoded by proV and proW and proX.
- H+ [periplasm] + L-Proline [periplasm] <=> H+ [cytosol] + L-Proline [cytosol]. L-proline reversible transport via proton symport (periplasm), encoded by proP.
- Sodium [periplasm] + L-Proline [periplasm] => Sodium [cytosol] + L-Proline [cytosol]. Na+/Proline-L symporter (periplasm), encoded by putP.
- H+ [periplasm] + Psicoselysine [periplasm] => H+ [cytosol] + Psicoselysine [cytosol]. Psicoselysine transport via proton symport (periplasm), encoded by frlA.
- Pyridoxal [periplasm] => Pyridoxal [cytosol]. Pyridoxal import, no gene assigned.
- Phosphoenolpyruvate [cytosol] + D-Sorbitol [periplasm] => Pyruvate [cytosol] + D-Sorbitol 6-phosphate [cytosol]. D-sorbitol transport via PEP:Pyr PTS (periplasm), encoded by ptsH and ptsI and srlA and srlB and srlE.
- H+ [periplasm] + L-Serine [periplasm] <=> H+ [cytosol] + L-Serine [cytosol]. L-serine reversible transport via proton symport (periplasm), encoded by sdaC or tdcC.
- Sodium [periplasm] + L-Serine [periplasm] => Sodium [cytosol] + L-Serine [cytosol]. L-serine via sodium symport (periplasm), encoded by sstT.
- ATP [cytosol] + H2O [cytosol] + Putrescine [periplasm] => ADP [cytosol] + H+ [cytosol] + Phosphate [cytosol] + Putrescine [cytosol]. Putrescine transport via ABC system (periplasm) (EC 3.6.3.31), encoded by (potF and potG and potH and potI) or (potA and potB and potC and potD) or (ydcS and ydcT and ydcU and ydcV).
- Ornithine [cytosol] + Putrescine [periplasm] <=> Ornithine [periplasm] + Putrescine [cytosol]. Putrescine/ornithine antiporter (periplasm), encoded by potE.
- L-Arginine [periplasm] + Ornithine [cytosol] <=> L-Arginine [cytosol] + Ornithine [periplasm]. Arginine/ornithine antiporter (periplasm), encoded by ydgI.
- Agmatine [cytosol] + L-Arginine [periplasm] <=> Agmatine [periplasm] + L-Arginine [cytosol]. Arginine/agmatine antiport (periplasm), encoded by adiC.
- L-Arginine [cytosol] + H+ [periplasm] => L-Arginine [periplasm] + H+ [cytosol]. L-arginine transport out via proton antiport (cytoplasm to periplasm), encoded by argO.
- L-Arginine [periplasm] + ATP [cytosol] + H2O [cytosol] => ADP [cytosol] + L-Arginine [cytosol] + H+ [cytosol] + Phosphate [cytosol]. L-arginine transport via ABC system (periplasm) (EC 3.6.3.21), encoded by (argT and hisM and hisP and hisQ) or (artI and artJ and artM and artP and artQ).
- ATP [cytosol] + H2O [cytosol] + Ornithine [periplasm] => ADP [cytosol] + H+ [cytosol] + Ornithine [cytosol] + Phosphate [cytosol]. Ornithine transport via ABC system (periplasm) (EC 3.6.3.21), encoded by argT and hisM and hisP and hisQ.
- H+ [periplasm] + Putrescine [periplasm] => H+ [cytosol] + Putrescine [cytosol]. Putrescine transport in via proton symport, encoded by puuP or potE.
- H+ [periplasm] + Shikimate [periplasm] => H+ [cytosol] + Shikimate [cytosol]. Shikimate transport in via proton symport (periplasm), encoded by shiA.
- Quinate [periplasm] <=> Quinate [cytosol]. Quinate transport (periplasm), no gene assigned.
- Pyridoxamine [periplasm] => Pyridoxamine [cytosol]. Pyridoxamine import, no gene assigned.
- Pyridoxine [periplasm] => Pyridoxine [cytosol]. Pyridoxine import, no gene assigned.
- H+ [periplasm] + Thymine [cytosol] => H+ [cytosol] + Thymine [periplasm]. Thymine transport out via proton antiport (periplasm), no gene assigned.
- Phosphoenolpyruvate [cytosol] + Sucrose [periplasm] => Pyruvate [cytosol] + Sucrose 6-phosphate [cytosol]. Sucrose transport via PEP:Pyr  (periplasm), encoded by crr and murP and ptsH and ptsI.
- ATP [cytosol] + H2O [cytosol] + Sulfoacetate [periplasm] => ADP [cytosol] + H+ [cytosol] + Phosphate [cytosol] + Sulfoacetate [cytosol]. Sulfoacetate transport via ABC system (periplasm), encoded by ssuA and ssuB and ssuC.
- 3 H+ [periplasm] + D-tartrate [periplasm] => 3 H+ [cytosol] + D-tartrate [cytosol]. D-tartrate transport via proton symport (3 H) (periplasm), encoded by dcuB.
- ATP [cytosol] + H2O [cytosol] + Taurine [periplasm] => ADP [cytosol] + H+ [cytosol] + Phosphate [cytosol] + Taurine [cytosol]. Taurine transport via ABC system (periplasm) (EC 3.6.3.36), encoded by tauA and tauB and tauC.
- Phosphoenolpyruvate [cytosol] + Trehalose [periplasm] => Pyruvate [cytosol] + Alpha,alpha'-Trehalose 6-phosphate [cytosol]. Trehalose transport via PEP:Pyr PTS (periplasm) (EC 2.7.1.69), encoded by crr and ptsH and ptsI and treB.
- Protein disulfide isomerase II (oxidized) [periplasm] + Fused thiol:disulfide interchange protein (reduced) [cytosol] => Protein disulfide isomerase II (reduced) [periplasm] + Fused thiol:disulfide interchange protein (oxidized) [cytosol]. Thiol:disulfide reductase (DsbC), encoded by dsbC and dsbD.
- Fused thiol:disulfide interchange protein (reduced) [cytosol] + Periplasmic disulfide isomerase/thiol-disulphide oxidase (oxidized) [periplasm] => Fused thiol:disulfide interchange protein (oxidized) [cytosol] + Periplasmic disulfide isomerase/thiol-disulphide oxidase (reduced) [periplasm]. Thiol:disulfide reductase (DsbG), encoded by dsbD and dsbG.
- H+ [periplasm] + Thymidine [periplasm] => H+ [cytosol] + Thymidine [cytosol]. Thymidine transport in via proton symport (periplasm), encoded by nupC or nupG.
- H+ [periplasm] + Thymidine [periplasm] <=> H+ [cytosol] + Thymidine [cytosol]. Thymidine transport in via proton symport (periplasm), encoded by xapB.
- H+ [periplasm] + L-Tryptophan [periplasm] <=> H+ [cytosol] + L-Tryptophan [cytosol]. L-tryptophan reversible transport via proton symport (periplasm), encoded by mtr or tnaB or yddG or aroP.
- ATP [cytosol] + H2O [cytosol] + Thiamin [periplasm] => ADP [cytosol] + H+ [cytosol] + Phosphate [cytosol] + Thiamin [cytosol]. Thiamine transport via ABC system (periplasm), encoded by thiB and thiP and thiQ.
- H+ [periplasm] + L-Tyrosine [periplasm] <=> H+ [cytosol] + L-Tyrosine [cytosol]. L-tyrosine reversible transport via proton symport (periplasm), encoded by yddG or tyrP or aroP or pheP.
- H+ [periplasm] + Uridine [periplasm] => H+ [cytosol] + Uridine [cytosol]. Uridine transport in via proton symport (periplasm), encoded by nupC or nupG.
- H+ [periplasm] + Uridine [periplasm] <=> H+ [cytosol] + Uridine [cytosol]. Uridine transport in via proton symport (periplasm), encoded by xapB.
- ATP [cytosol] + H2O [cytosol] + L-Valine [periplasm] => ADP [cytosol] + H+ [cytosol] + Phosphate [cytosol] + L-Valine [cytosol]. L-valine transport via ABC system (periplasm), encoded by livF and livG and livH and livJ and livM.
- H+ [periplasm] + L-Valine [periplasm] <=> H+ [cytosol] + L-Valine [cytosol]. L-valine reversible transport via proton symport (periplasm), encoded by brnQ or (ygaH and ygaZ).
- H+ [periplasm] + Xanthine [periplasm] => H+ [cytosol] + Xanthine [cytosol]. Xanthine transport in via proton symport (periplasm), encoded by xanP or xanQ.
- Xanthine [periplasm] <=> Xanthine [cytosol]. Xanthine reversible transport (periplasm), no gene assigned.
- H+ [periplasm] + Xanthosine [periplasm] <=> H+ [cytosol] + Xanthosine [cytosol]. Xanthosine transport via proton symport (periplasm), encoded by xapB.
- ATP [cytosol] + H2O [cytosol] + D-Ribose [periplasm] => ADP [cytosol] + H+ [cytosol] + Phosphate [cytosol] + D-Ribose [cytosol]. D-ribose transport via ABC system (periplasm) (EC 3.6.3.17), encoded by (yjfF and ytfQ and ytfR and ytfT) or (rbsA and rbsB and rbsC and rbsD) or (alsA and alsB and alsC).
- H+ [periplasm] + L-Xylulose [periplasm] => H+ [cytosol] + L-Xylulose [cytosol]. L-xylulose transport in via proton symport (periplasm), encoded by yiaM and yiaN and yiaO.
- ATP [cytosol] + H2O [cytosol] + D-Xylose [periplasm] => ADP [cytosol] + H+ [cytosol] + Phosphate [cytosol] + D-Xylose [cytosol]. D-xylose transport via ABC system (periplasm), encoded by xylF and xylG and xylH.
- H+ [periplasm] + D-Xylose [periplasm] => H+ [cytosol] + D-Xylose [cytosol]. D-xylose transport in via proton symport (periplasm), encoded by xylE.
- H+ [periplasm] + L-Rhamnose [periplasm] => H+ [cytosol] + L-Rhamnose [cytosol]. L-rhamnose transport via proton symport (periplasm), encoded by rhaT.
- H+ [periplasm] + Uracil [periplasm] => H+ [cytosol] + Uracil [cytosol]. Uracil transport in via proton symport (periplasm), encoded by uraA.
- H+ [periplasm] + Uracil [periplasm] <=> H+ [cytosol] + Uracil [cytosol]. Uracil transport in via proton symport (periplasm), encoded by rutG.
- Urea [periplasm] <=> Urea [cytosol]. Urea transport via facilitate diffusion (periplasm), encoded by glpF.
- 1,5-Diaminopentane [cytosol] + H+ [periplasm] + L-Lysine [periplasm] => 1,5-Diaminopentane [periplasm] + H+ [cytosol] + L-Lysine [cytosol]. Lysine/Cadaverine antiporter (periplasm), encoded by cadB.
- H+ [periplasm] + L-Lysine [cytosol] => H+ [cytosol] + L-Lysine [periplasm]. L-lysine transport out via proton antiport (cytoplasm to periplasm), encoded by argO.
- ATP [cytosol] + H2O [cytosol] + L-Lysine [periplasm] => ADP [cytosol] + H+ [cytosol] + L-Lysine [cytosol] + Phosphate [cytosol]. L-lysine transport via ABC system (periplasm) (EC 3.6.3.21), encoded by argT and hisM and hisP and hisQ.
- H+ [periplasm] + L-Lysine [periplasm] => H+ [cytosol] + L-Lysine [cytosol]. L-lysine transport in via proton symport (periplasm), encoded by lysP.
- Citrate [cytosol] + H+ [periplasm] => Citrate [periplasm] + H+ [cytosol]. Citrate transport out via proton antiport (periplasm), no gene assigned.
- Citrate [periplasm] + Succinate [cytosol] => Citrate [cytosol] + Succinate [periplasm]. Citrate transport via succinate antiport (periplasm), encoded by citT.
- 2 H+ [periplasm] + Succinate [periplasm] => 2 H+ [cytosol] + Succinate [cytosol]. Succinate transport via proton symport (2 H) (periplasm), encoded by dctA.
- L-Aspartate [periplasm] + Succinate [cytosol] => L-Aspartate [cytosol] + Succinate [periplasm]. Succinate:aspartate antiporter (periplasm), encoded by dcuA or dcuB or dcuC. Closed in the default model.
- 3 H+ [periplasm] + Succinate [periplasm] => 3 H+ [cytosol] + Succinate [cytosol]. Succintate transport via proton symport (3 H) (periplasm), encoded by dcuB or dcuA.
- H+ [periplasm] + Succinate [cytosol] => H+ [cytosol] + Succinate [periplasm]. Succinate transport out via proton antiport (periplasm), no gene assigned.
- Succinate [cytosol] + L-tartrate [periplasm] <=> Succinate [periplasm] + L-tartrate [cytosol]. Tartrate/succinate antiporter (periplasm), encoded by ttdT.
- Fumarate [periplasm] + Succinate [cytosol] => Fumarate [cytosol] + Succinate [periplasm]. Succinate:fumarate antiporter (periplasm), encoded by dcuB or dcuC or dcuA. Closed in the default model.
- L-Malate [periplasm] + Succinate [cytosol] => L-Malate [cytosol] + Succinate [periplasm]. Succinate:malate antiporter (periplasm), encoded by dcuA or dcuB or dcuC. Closed in the default model.
- H+ [periplasm] + L-Malate [cytosol] => H+ [cytosol] + L-Malate [periplasm]. L-malate transport out via proton antiport (periplasm), no gene assigned.
- 2 H+ [periplasm] + L-Malate [periplasm] => 2 H+ [cytosol] + L-Malate [cytosol]. Malate transport via proton symport (2 H) (periplasm), encoded by dctA.
- 3 H+ [periplasm] + L-Malate [periplasm] => 3 H+ [cytosol] + L-Malate [cytosol]. Malate transport via proton symport (3 H) (periplasm), encoded by dcuB or dcuA.
- Succinate [cytosol] + D-tartrate [periplasm] => Succinate [periplasm] + D-tartrate [cytosol]. Succinate:D-tartrate antiporter (periplasm), encoded by dcuB. Closed in the default model.
- ATP [cytosol] + L-Cysteine [cytosol] + H2O [cytosol] => ADP [cytosol] + L-Cysteine [periplasm] + H+ [cytosol] + Phosphate [cytosol]. L-cysteine export via ABC system (cytoplasm to periplasm) (EC 3.6.3.21), encoded by cydC and cydD.
- ATP [cytosol] + L-Cysteine [periplasm] + H2O [cytosol] => ADP [cytosol] + L-Cysteine [cytosol] + H+ [cytosol] + Phosphate [cytosol]. L-cysteine uptake via ABC system (periplasm) (EC 3.6.3.21), no gene assigned.
- L-Cysteine [cytosol] => L-Cysteine [periplasm]. L-cysteine export via facilitated transport, encoded by eamB or eamA.
- ATP [cytosol] + D-Carnitine [periplasm] + H2O [cytosol] => ADP [cytosol] + D-Carnitine [cytosol] + H+ [cytosol] + Phosphate [cytosol]. D-carnitine transport via ABC system (periplasm), encoded by proV and proW and proX.
- D-Carnitine [periplasm] + H+ [periplasm] <=> D-Carnitine [cytosol] + H+ [cytosol]. D-carnitine outward transport (H+ antiport), encoded by proP.
- D-Carnitine [cytosol] + L-Carnitine [periplasm] => D-Carnitine [periplasm] + L-Carnitine [cytosol]. L-carnitine/D-carnitine antiporter (periplasm), encoded by caiT.
- L-Arabinose [periplasm] + ATP [cytosol] + H2O [cytosol] => ADP [cytosol] + L-Arabinose [cytosol] + H+ [cytosol] + Phosphate [cytosol]. L-arabinose transport via ABC system (periplasm) (EC 3.6.3.17), encoded by araF and araG and araH.
- L-Arabinose [periplasm] + H+ [periplasm] <=> L-Arabinose [cytosol] + H+ [cytosol]. L-arabinose transport via proton symport (periplasm), encoded by araE.
- L-Arabinose [cytosol] + H+ [periplasm] => L-Arabinose [periplasm] + H+ [cytosol]. L-arabinose transport via proton antiport (periplasm), encoded by ydeA.
- Formate [periplasm] + H+ [periplasm] => Formate [cytosol] + H+ [cytosol]. Formate transport via proton symport (uptake only, periplasm), encoded by focA or focB.
- Formate [cytosol] => Formate [periplasm]. Formate transport via diffusion (cytoplasm to periplasm), encoded by focA or focB.
- ATP [cytosol] + Reduced glutathione [cytosol] + H2O [cytosol] => ADP [cytosol] + Reduced glutathione [periplasm] + H+ [cytosol] + Phosphate [cytosol]. Glutathione export via ABC system (cytoplasm to periplasm), encoded by cydC and cydD.
- ATP [cytosol] + Reduced glutathione [periplasm] + H2O [cytosol] => ADP [cytosol] + Reduced glutathione [cytosol] + H+ [cytosol] + Phosphate [cytosol]. Reduced glutathione via ABC system (periplasm), encoded by gsiA and gsiB and gsiC and gsiD.
- H+ [cytosol] + Indole [cytosol] => H+ [periplasm] + Indole [periplasm]. Indole transport via proton symport, irreversible (periplasm), encoded by (acrE and acrF) and tolC.
- H+ [periplasm] + Indole [periplasm] <=> H+ [cytosol] + Indole [cytosol]. Indole transport via proton symport, reversible (periplasm), encoded by mtr.
- H+ [periplasm] + Lactose [cytosol] => H+ [cytosol] + Lactose [periplasm]. Lactose transport via proton aniport (periplasm), encoded by setB or setA or ydeA.
- H+ [periplasm] + Lactose [periplasm] <=> H+ [cytosol] + Lactose [cytosol]. Lactose transport via proton symport (periplasm), encoded by lacY.
- H+ [periplasm] + Melibiose [periplasm] => H+ [cytosol] + Melibiose [cytosol]. Melibiose transport in via symport (periplasm), encoded by melB.
- H+ [periplasm] + Melibiose [cytosol] => H+ [cytosol] + Melibiose [periplasm]. Melibiose transport in via antiport (periplasm), encoded by ydeA.
- ATP [cytosol] + H2O [cytosol] + Spermidine [periplasm] => ADP [cytosol] + H+ [cytosol] + Phosphate [cytosol] + Spermidine [cytosol]. Spermidine transport via ABC system (periplasm) (EC 3.6.3.31), encoded by (potA and potB and potC and potD) or (ydcS and ydcT and ydcU and ydcV).
- H+ [periplasm] + Spermidine [cytosol] => H+ [cytosol] + Spermidine [periplasm]. Spermidine transport out via proton antiport (periplasm), encoded by mdtI and mdtJ.
- ATP [cytosol] + H2O [cytosol] + L-Threonine [periplasm] => ADP [cytosol] + H+ [cytosol] + Phosphate [cytosol] + L-Threonine [cytosol]. L-threonine transport via ABC system (periplasm), encoded by livF and livG and livH and livJ and livM.
- H+ [periplasm] + L-Threonine [cytosol] => H+ [cytosol] + L-Threonine [periplasm]. L-threonine efflux transport via proton antiport (periplasm), encoded by rhtA or rhtC.
- H+ [periplasm] + L-Threonine [periplasm] <=> H+ [cytosol] + L-Threonine [cytosol]. L-threonine reversible transport via proton symport (periplasm), encoded by tdcC.
- Sodium [periplasm] + L-Threonine [periplasm] => Sodium [cytosol] + L-Threonine [cytosol]. L-threonine  via sodium symport (periplasm), encoded by sstT.

Subsystem: Transport, Inner Membrane